# Nucleotide metabolism - Flavobacterium pallidum
KEGG pathway fpal01232
Organism: Flavobacterium pallidum (Prokaryotes > Bacteria > Bacteroidota > Flavobacterium)
Projected from a reference pathway through KEGG orthologs, so not all of it need apply to this organism.
Class: Pathway map

## Deoxyribonucleotide biosynthesis, ADP/GDP/CDP/UDP => dATP/dGTP/dCTP/dUTP (module M00053, complete in this genome)
Step 1: ADP => dADP. dADP + Thioredoxin disulfide + H2O <=> Thioredoxin + ADP (R02017, EC 1.17.4.1). Catalysed by ribonucleoside-diphosphate reductase alpha chain: HYN49_02695; ribonucleoside-diphosphate reductase beta chain: HYN49_02700.
Step 2: dADP <=> dATP. ATP + dADP <=> ADP + dATP (R01137, EC 2.7.4.6). Catalysed by nucleoside-diphosphate kinase: HYN49_08450.
Step 3: New starting compound: GDP => dGDP. dGDP + Thioredoxin disulfide + H2O <=> GDP + Thioredoxin (R02019, EC 1.17.4.1). Catalysed by ribonucleoside-diphosphate reductase alpha chain: HYN49_02695; ribonucleoside-diphosphate reductase beta chain: HYN49_02700.
Step 4: dGDP <=> dGTP. ATP + dGDP <=> ADP + dGTP (R01857, EC 2.7.4.6). Catalysed by nucleoside-diphosphate kinase: HYN49_08450.
Step 5: New starting compound: CDP => dCDP. dCDP + Thioredoxin disulfide + H2O <=> Thioredoxin + CDP (R02024, EC 1.17.4.1). Catalysed by ribonucleoside-diphosphate reductase alpha chain: HYN49_02695; ribonucleoside-diphosphate reductase beta chain: HYN49_02700.
Step 6: dCDP <=> dCTP. ATP + dCDP <=> ADP + dCTP (R02326, EC 2.7.4.6). Catalysed by nucleoside-diphosphate kinase: HYN49_08450.
Step 7: New starting compound: UDP <=> dUDP. dUDP + Thioredoxin disulfide + H2O <=> Thioredoxin + UDP (R02018, EC 1.17.4.1). Catalysed by ribonucleoside-diphosphate reductase alpha chain: HYN49_02695; ribonucleoside-diphosphate reductase beta chain: HYN49_02700.
Step 8: dUDP <=> dUTP. ATP + dUDP <=> ADP + dUTP (R02331, EC 2.7.4.6). Catalysed by nucleoside-diphosphate kinase: HYN49_08450.

## Guanine ribonucleotide biosynthesis, IMP => GDP,GTP (module M00050, complete in this genome)
Step 1: IMP => Xanthosine 5'-phosphate. IMP + NAD+ + H2O <=> Xanthosine 5'-phosphate + NADH + H+ (R01130, EC 1.1.1.205). Catalysed by IMP dehydrogenase: HYN49_09780.
Step 2: Xanthosine 5'-phosphate => GMP. ATP + Xanthosine 5'-phosphate + Ammonia <=> AMP + Diphosphate + GMP (R01230, EC 6.3.5.2). Catalysed by GMP synthase (glutamine-hydrolysing): HYN49_13770. Alternatively: ATP + Xanthosine 5'-phosphate + L-Glutamine + H2O <=> AMP + Diphosphate + GMP + L-Glutamate (R01231, EC 6.3.5.2). Catalysed by GMP synthase (glutamine-hydrolysing): HYN49_13770.
Step 3: GMP <=> GDP. ATP + GMP <=> ADP + GDP (R00332, EC 2.7.4.8). Catalysed by guanylate kinase: HYN49_03020.
Step 4: GDP <=> GTP. ATP + GDP <=> ADP + GTP (R00330, EC 2.7.4.6). Catalysed by nucleoside-diphosphate kinase: HYN49_08450.

## Pyrimidine ribonucleotide biosynthesis, UMP => UDP/UTP,CDP/CTP (module M00052, complete in this genome)
Step 1: UMP <=> UDP. ATP + UMP <=> ADP + UDP (R00158, EC 2.7.4.22). Catalysed by uridylate kinase: HYN49_02235.
Step 2: UDP <=> UTP. ATP + UDP <=> ADP + UTP (R00156, EC 2.7.4.6). Catalysed by nucleoside-diphosphate kinase: HYN49_08450.
Step 3: UTP => CTP. ATP + UTP + Ammonia <=> ADP + Orthophosphate + CTP (R00571, EC 6.3.4.2). Catalysed by CTP synthase: HYN49_09510. Alternatively: ATP + UTP + L-Glutamine + H2O <=> ADP + Orthophosphate + CTP + L-Glutamate (R00573, EC 6.3.4.2). Catalysed by CTP synthase: HYN49_09510.
Step 4: CTP <=> CDP. ATP + CDP <=> ADP + CTP (R00570, EC 2.7.4.6). Catalysed by nucleoside-diphosphate kinase: HYN49_08450.

## Adenine ribonucleotide biosynthesis, IMP => ADP,ATP (module M00049, complete in this genome)
Step 1: IMP => N6-(1,2-Dicarboxyethyl)-AMP. GTP + IMP + L-Aspartate <=> GDP + Orthophosphate + N6-(1,2-Dicarboxyethyl)-AMP (R01135, EC 6.3.4.4). Catalysed by adenylosuccinate synthase: HYN49_14615.
Step 2: N6-(1,2-Dicarboxyethyl)-AMP => AMP. N6-(1,2-Dicarboxyethyl)-AMP <=> Fumarate + AMP (R01083, EC 4.3.2.2). Catalysed by adenylosuccinate lyase: HYN49_09790.
Step 3: AMP <=> ADP. ATP + AMP <=> 2 ADP (R00127, EC 2.7.4.3). Catalysed by adenylate kinase: HYN49_06830.
Step 4: ADP <=> ATP. ATP + NDP <=> ADP + Nucleoside triphosphate (R00331, EC 2.7.4.6). Catalysed by nucleoside-diphosphate kinase: HYN49_08450.

## Pyrimidine deoxyribonucleotide biosynthesis, UDP => dTTP (module M00938, partly present)
Step 1: UDP <=> dUDP. Reaction R02018 (HYN49_02695, HYN49_02700), as in step 7 of module M00053.
Step 2: dUDP <=> dUTP. Reaction R02331 (HYN49_08450), as in step 8 of module M00053.
Step 3: dUTP => dUMP. dUTP + H2O <=> dUMP + Diphosphate (R02100, EC 3.6.1.23). Catalysed by dUTP diphosphatase: HYN49_03545.
Step 4: dUMP => dTMP. dUMP + 5,10-Methylenetetrahydrofolate <=> Dihydrofolate + dTMP (R02101, EC 2.1.1.45). Catalysed by thymidylate synthase: HYN49_06005.
Step 5: dTMP => dTDP. Reaction R02094. No gene is listed for this step.
Step 6: dTDP <=> dTTP. ATP + dTDP <=> ADP + dTTP (R02093, EC 2.7.4.6). Catalysed by nucleoside-diphosphate kinase: HYN49_08450.

## Guanine ribonucleotide degradation, GMP => Urate (module M00959, partly present)
Step 1: GMP => Guanosine. GMP + H2O <=> Guanosine + Orthophosphate (R01227, EC 3.1.3.5). Catalysed by 5'-nucleotidase: HYN49_14250; 5'/3'-nucleotidase: HYN49_05905.
Step 2: Guanosine <=> Guanine. Guanosine + Orthophosphate <=> Guanine + alpha-D-Ribose 1-phosphate (R02147, EC 2.4.2.1). Catalysed by purine-nucleoside phosphorylase: HYN49_07480.
Step 3: Guanine => Xanthine. Reaction R01676. No gene is listed for this step.
Step 4: Xanthine => Urate. Reaction R02103 or R02107. No gene is listed for this step.

## Further reactions
  IMP => Inosine. IMP + H2O <=> Inosine + Orthophosphate (R01126, EC 3.1.3.5). Catalysed by 5'-nucleotidase: HYN49_14250; 5'/3'-nucleotidase: HYN49_05905.
  AMP => Adenosine. AMP + H2O <=> Adenosine + Orthophosphate (R00183, EC 3.1.3.5). Catalysed by 5'-nucleotidase: HYN49_14250; 5'/3'-nucleotidase: HYN49_05905.
  Inosine <=> Hypoxanthine. Inosine + Orthophosphate <=> Hypoxanthine + alpha-D-Ribose 1-phosphate (R01863, EC 2.4.2.1). Catalysed by purine-nucleoside phosphorylase: HYN49_07480.
  Adenine => Hypoxanthine. Adenine + H2O <=> Hypoxanthine + Ammonia (R01244, EC 3.5.4.2). Catalysed by adenine deaminase: ade (HYN49_04185).
  Hypoxanthine => IMP. IMP + Diphosphate <=> Hypoxanthine + 5-Phospho-alpha-D-ribose 1-diphosphate (R01132, EC 2.4.2.8). Catalysed by hypoxanthine phosphoribosyltransferase: hpt (HYN49_06825).
  dGTP => Deoxyguanosine. dGTP + H2O <=> Deoxyguanosine + Triphosphate (R01856, EC 3.1.5.1). Catalysed by dGTPase: HYN49_02680.
  dGMP => Deoxyguanosine. dGMP + H2O <=> Deoxyguanosine + Orthophosphate (R01968, EC 3.1.3.5). Catalysed by 5'-nucleotidase: HYN49_14250; 5'/3'-nucleotidase: HYN49_05905.
  Deoxyguanosine <=> Guanine. Deoxyguanosine + Orthophosphate <=> Guanine + 2-Deoxy-D-ribose 1-phosphate (R01969, EC 2.4.2.1). Catalysed by purine-nucleoside phosphorylase: HYN49_07480.
  Guanine => GMP. GMP + Diphosphate <=> Guanine + 5-Phospho-alpha-D-ribose 1-diphosphate (R01229, EC 2.4.2.8). Catalysed by hypoxanthine phosphoribosyltransferase: hpt.
  dGMP <=> dGDP. ATP + dGMP <=> ADP + dGDP (R02090, EC 2.7.4.8). Catalysed by guanylate kinase: HYN49_03020.
  Uracil => UMP. UMP + Diphosphate <=> Uracil + 5-Phospho-alpha-D-ribose 1-diphosphate (R00966, EC 2.4.2.9). Catalysed by uracil phosphoribosyltransferase: HYN49_03655; pyrimidine operon attenuation protein / uracil phosphoribosyltransferase: HYN49_07810, HYN49_14095.
  UMP => Uridine. UMP + H2O <=> Uridine + Orthophosphate (R00963, EC 3.1.3.5). Catalysed by 5'-nucleotidase: HYN49_14250; 5'/3'-nucleotidase: HYN49_05905.
  Uridine => UMP. ATP + Uridine <=> ADP + UMP (R00964, EC 2.7.1.48). Catalysed by uridine kinase: HYN49_08090.
  Uridine => UMP. GTP + Uridine <=> GDP + UMP (R00968, EC 2.7.1.48). Catalysed by uridine kinase: HYN49_08090.
  Uridine <=> Uracil. Uridine + Orthophosphate <=> Uracil + alpha-D-Ribose 1-phosphate (R01876, EC 2.4.2.3). Catalysed by uridine phosphorylase: HYN49_11315.
  CMP => Cytidine. CMP + H2O <=> Cytidine + Orthophosphate (R00511, EC 3.1.3.5). Catalysed by 5'-nucleotidase: HYN49_14250; 5'/3'-nucleotidase: HYN49_05905.
  Cytidine => CMP. ATP + Cytidine <=> ADP + CMP (R00513, EC 2.7.1.48). Catalysed by uridine kinase: HYN49_08090.
  CMP <=> CDP. ATP + CMP <=> ADP + CDP (R00512, EC 2.7.4.25). Catalysed by CMP/dCMP kinase: HYN49_12655.
  Cytidine => CMP. GTP + Cytidine <=> GDP + CMP (R00517, EC 2.7.1.48). Catalysed by uridine kinase: HYN49_08090.
  Cytidine => Uridine. Cytidine + H2O <=> Uridine + Ammonia (R01878, EC 3.5.4.5). Catalysed by cytidine deaminase: cdd (HYN49_06535).
  dCMP => dUMP. dCMP + H2O <=> dUMP + Ammonia (R01663, EC 3.5.4.12). Catalysed by dCMP deaminase: HYN49_02730.
  dUMP => Deoxyuridine. dUMP + H2O <=> Deoxyuridine + Orthophosphate (R02102, EC 3.1.3.5). Catalysed by 5'-nucleotidase: HYN49_14250; 5'/3'-nucleotidase: HYN49_05905.
  Deoxyuridine => dUMP. ATP + Deoxyuridine <=> ADP + dUMP (R02099, EC 2.7.1.21). Catalysed by thymidine kinase: HYN49_04165.
  dCMP => Deoxycytidine. dCMP + H2O <=> Deoxycytidine + Orthophosphate (R01664, EC 3.1.3.5). Catalysed by 5'-nucleotidase: HYN49_14250; 5'/3'-nucleotidase: HYN49_05905.
  Deoxycytidine => dCMP. ATP + Deoxycytidine <=> ADP + dCMP (R01666, EC 2.7.1.74). Catalysed by deoxyadenosine/deoxycytidine kinase: HYN49_06075.
  dCMP <=> dCDP. ATP + dCMP <=> ADP + dCDP (R01665, EC 2.7.4.25). Catalysed by CMP/dCMP kinase: HYN49_12655.
  Deoxycytidine => Deoxyuridine. Deoxycytidine + H2O <=> Deoxyuridine + Ammonia (R02485, EC 3.5.4.5). Catalysed by cytidine deaminase: cdd.
  dTMP => Thymidine. dTMP + H2O <=> Thymidine + Orthophosphate (R01569, EC 3.1.3.5). Catalysed by 5'-nucleotidase: HYN49_14250; 5'/3'-nucleotidase: HYN49_05905.
  Thymidine => dTMP. ATP + Thymidine <=> ADP + dTMP (R01567, EC 2.7.1.21). Catalysed by thymidine kinase: HYN49_04165.
  dTTP => dTMP. dTTP + H2O <=> dTMP + Diphosphate (R11323, EC 3.6.1.-). Catalysed by nucleoside triphosphate pyrophosphatase: maf (HYN49_12485).
  Adenosine <=> Adenine. Adenosine + Orthophosphate <=> Adenine + alpha-D-Ribose 1-phosphate (R01561, EC 2.4.2.1). Catalysed by purine-nucleoside phosphorylase: HYN49_07480.
  Xanthine => Xanthosine 5'-phosphate. Xanthosine 5'-phosphate + Diphosphate <=> Xanthine + 5-Phospho-alpha-D-ribose 1-diphosphate (R02142, EC 2.4.2.8). Catalysed by hypoxanthine phosphoribosyltransferase: hpt.
  Xanthosine 5'-phosphate => Xanthosine. Xanthosine 5'-phosphate + H2O <=> Xanthosine + Orthophosphate (R02719, EC 3.1.3.5). Catalysed by 5'-nucleotidase: HYN49_14250; 5'/3'-nucleotidase: HYN49_05905.
  Xanthosine <=> Xanthine. Xanthosine + Orthophosphate <=> Xanthine + alpha-D-Ribose 1-phosphate (R02297, EC 2.4.2.1). Catalysed by purine-nucleoside phosphorylase: HYN49_07480.
  UTP => UMP. UTP + H2O <=> UMP + Diphosphate (R00662, EC 3.6.1.-). Catalysed by nucleoside triphosphate pyrophosphatase: maf.
  CTP => CMP. CTP + H2O <=> CMP + Diphosphate (R00515, EC 3.6.1.-). Catalysed by nucleoside triphosphate pyrophosphatase: maf.
  XTP => Xanthosine 5'-phosphate. XTP + H2O <=> Xanthosine 5'-phosphate + Diphosphate (R02720, EC 3.6.1.66). Catalysed by XTP/dITP diphosphohydrolase: HYN49_09820.
  dIDP <=> dITP. ATP + dIDP <=> ADP + dITP (R03530, EC 2.7.4.6). Catalysed by nucleoside-diphosphate kinase: HYN49_08450.
  dITP => 2'-Deoxyinosine 5'-phosphate. dITP + H2O <=> 2'-Deoxyinosine 5'-phosphate + Diphosphate (R03531, EC 3.6.1.66). Catalysed by XTP/dITP diphosphohydrolase: HYN49_09820.
  2'-Deoxyinosine 5'-phosphate => Deoxyinosine. 2'-Deoxyinosine 5'-phosphate + H2O <=> Deoxyinosine + Orthophosphate (R12958, EC 3.1.3.5). Catalysed by 5'-nucleotidase: HYN49_14250; 5'/3'-nucleotidase: HYN49_05905.
  Deoxyinosine <=> Hypoxanthine. Deoxyinosine + Orthophosphate <=> Hypoxanthine + 2-Deoxy-D-ribose 1-phosphate (R02748, EC 2.4.2.1). Catalysed by purine-nucleoside phosphorylase: HYN49_07480.
  IDP <=> ITP. ATP + IDP <=> ADP + ITP (R00722, EC 2.7.4.6). Catalysed by nucleoside-diphosphate kinase: HYN49_08450.
  dAMP <=> dADP. ATP + dAMP <=> ADP + dADP (R01547, EC 2.7.4.3). Catalysed by adenylate kinase: HYN49_06830.
  dAMP => Deoxyadenosine. dAMP + H2O <=> Deoxyadenosine + Orthophosphate (R02088, EC 3.1.3.5). Catalysed by 5'-nucleotidase: HYN49_14250; 5'/3'-nucleotidase: HYN49_05905.
  Deoxyadenosine => dAMP. ATP + Deoxyadenosine <=> ADP + dAMP (R02089, EC 2.7.1.76). Catalysed by deoxyadenosine/deoxycytidine kinase: HYN49_06075.
  Deoxyadenosine <=> Adenine. Deoxyadenosine + Orthophosphate <=> Adenine + 2-Deoxy-D-ribose 1-phosphate (R02557, EC 2.4.2.1). Catalysed by purine-nucleoside phosphorylase: HYN49_07480.

## Modules complete in this genome
  Adenine ribonucleotide biosynthesis, IMP => ADP,ATP (M00049)
  Guanine ribonucleotide biosynthesis, IMP => GDP,GTP (M00050)
  Pyrimidine ribonucleotide biosynthesis, UMP => UDP/UTP,CDP/CTP (M00052)
  Deoxyribonucleotide biosynthesis, ADP/GDP/CDP/UDP => dATP/dGTP/dCTP/dUTP (M00053)
